One subsystem of AGORA2 Streptococcus pneumoniae GA41410, a genome-scale metabolic model of Streptococcus pneumoniae GA41410, version 2.01: 12 reactions and 10 genes.

1. aspartate kinase, irreversible
   L-aspartate + ATP -> 4-Phospho-L-aspartate + ADP  (cytosol)
   Genes: 760811.3.366.peg

2. aspartate-semialdehyde dehydrogenase, EC 1.2.1.11
   L-Aspartate 4-semialdehyde + Nicotinamide adenine dinucleotide phosphate + hydrogenphosphate <-> 4-Phospho-L-aspartate + proton + Nicotinamide adenine dinucleotide phosphate - reduced  (cytosol)
   Genes: 760811.3.1012_2.peg

3. Choline sulfate sulfohydrolase, EC 3.1.6.6
   Choline sulfate + Water -> Choline + proton + sulfate  (cytosol)
   Genes: SPAR70_RS12675 or SPAR70_RS12680

4. homoserine dehydrogenase (NADH), EC 1.1.1.3
   L-homoserine + Nicotinamide adenine dinucleotide <-> L-Aspartate 4-semialdehyde + proton + Nicotinamide adenine dinucleotide - reduced  (cytosol)
   Genes: 760811.3.1372.peg

5. homoserine dehydrogenase (NADPH), EC 1.1.1.3
   L-homoserine + Nicotinamide adenine dinucleotide phosphate <-> L-Aspartate 4-semialdehyde + proton + Nicotinamide adenine dinucleotide phosphate - reduced  (cytosol)
   Genes: 760811.3.1372.peg

6. homoserine kinase, EC 2.7.1.39
   ATP + L-homoserine -> ADP + proton + O-phosphonato-L-homoserine(2-)  (cytosol)
   Genes: 760811.3.1371_6.peg

7. Threonine Synthase, EC 4.2.3.1
   Water + O-phosphonato-L-homoserine(2-) -> hydrogenphosphate + L-threonine  (cytosol)
   Genes: 760811.3.2270.peg

8. L-Threonine Deaminase, EC 4.3.1.19
   L-threonine -> 2-Oxobutanoate + Ammonium  (cytosol)
   Genes: 760811.3.405_3.peg

9. 3-Phospho-D-glycerateNAD+ 2-oxidoreductase, EC 1.1.1.95
   3-Phospho-D-glycerate + Nicotinamide adenine dinucleotide <-> 3-phosphonatooxypyruvate(3-) + proton + Nicotinamide adenine dinucleotide - reduced  (cytosol)

10. Phosphoserine Transaminase, EC 2.6.1.52
   3-phosphonatooxypyruvate(3-) + L-glutamate -> 2-Oxoglutarate + O-Phospho-L-serine  (cytosol)

11. Phosphoserine Phosphatase (L-Serine), EC 3.1.3.3
   Water + O-Phospho-L-serine -> hydrogenphosphate + L-serine  (cytosol)
   Genes: 760811.3.1148_4.peg

12. Glycine Hydroxymethyltransferase, Reversible, EC 2.1.2.1
   L-serine + 5,6,7,8-Tetrahydrofolate <-> Glycine + Water + 5,10-Methylenetetrahydrofolate  (cytosol)
   Genes: 760811.3.1020.peg

Genes: 760811.3.1012_2.peg, 760811.3.366.peg, SPAR70_RS12675, SPAR70_RS12680, 760811.3.1020.peg, 760811.3.1372.peg, 760811.3.1371_6.peg, 760811.3.1148_4.peg, 760811.3.405_3.peg, 760811.3.2270.peg

Subsystem: Glycine, serine, alanine, and threonine metabolism